One subsystem of 328812.163 (emmamglass/ProbioticsAndWomensHealth), a genome-scale metabolic model of Parabacteroides goldsteinii: 4 reactions and 4 genes.
The model file names no subsystems; reactions are grouped by the subsystem or pathway that their identifiers have in BiGG, VMH, KEGG or MetaCyc, so a group may be only a fragment of its pathway.
Identifiers like pdi:BDI_0188 are KEGG genes, often of other species, which seem to stand in for this genome's matching genes.

1. CTP:choline-phosphate cytidylyltransferase, EC 2.7.7.15
   2-Trimethylaminoethylphosphonate + CTP ⇌ CMP-2-trimethylaminoethylphosphonate + PPi + H+  (cytosol)
   Genes: pdi:BDI_0188

2. (2-Aminoethyl)phosphonate:pyruvate aminotransferase, EC 2.6.1.37
   Ciliatine + Pyruvate ⇌ L-Alanine + Phosphonoacetaldehyde  (cytosol)
   Genes: pdi:BDI_2851

3. 2-Phosphonoacetaldehyde phosphonohydrolase, EC 3.11.1.1
   Phosphonoacetaldehyde + H2O → Phosphate + H+ + Acetaldehyde  (cytosol)
   Genes: pdi:BDI_2852

4. acetyl-CoA:demethylphosphinothricin N-acetyltransferase, EC 2.3.1.-, 2.3.1.183
   Demethylphosphinothricin + Acetyl-CoA ⇌ N-Adpt + CoA + H+  (cytosol)
   Genes: stsi:A4E84_16850

Genes: pdi:BDI_0188, pdi:BDI_2852, pdi:BDI_2851, stsi:A4E84_16850

Subsystem: Phosphonate and phosphinate metabolism